One subsystem of EMBL GEMs Lactobacillus saerimneri DSM 16049, a genome-scale metabolic model of Lactobacillus saerimneri DSM 16049: 6 reactions and 4 genes.
The model file names no subsystems; reactions are grouped by the subsystem or pathway that their identifiers have in BiGG, VMH, KEGG or MetaCyc, so a group may be only a fragment of its pathway.

reaction | equation | compartment | EC | gene rule | PMID
Tetrahydrodipicolinate acetyltransferase | Acetyl-CoA + H2O + 2,3,4,5-Tetrahydrodipicolinate -> Coenzyme A + N Acetyl L 2 amino 6 oxopimelate | cytosol | 2.3.1.-, 2.3.1.89 | dapD | -
Acetyl L L diaminopimelate aminotransferase | L-Glutamate + N Acetyl L 2 amino 6 oxopimelate -> 2-Oxoglutarate + N6 Acetyl LL 2 6 diaminopimelate | cytosol | - | WP_027826546.1 | -
N6 acetyl LL 2 6 diaminoheptanedioate amidohydrolase | H2O + N6 Acetyl LL 2 6 diaminopimelate <-> LL-2,6-Diaminoheptanedioate + Acetate | cytosol | - | WP_027826685.1 | -
5 deoxyribos 5 ylhomocysteinase | H2O + S-Ribosyl-L-homocysteine -> L-Homocysteine + D-Ribose | cytosol | 4.4.1.21 | - | -
L methionine S oxide reductase  trdrd | Reduced thioredoxin + L Methionine S oxide -> H2O + L-Methionine + Oxidized thioredoxin | cytosol | 1.8.4.13, 1.8.4.14 | WP_027827070.1 | -
L methionine S oxide reductase  H2O2 | Hydrogen peroxide + L-Methionine -> H2O + L Methionine S oxide | cytosol | - | WP_027827070.1 | -

Genes: WP_027826685.1, dapD, WP_027826546.1, WP_027827070.1

Subsystem: Amino acids and related molecules